One subsystem of AGORA2 Streptococcus mutans ST1, a genome-scale metabolic model of Streptococcus mutans ST1, version 2.01: 11 reactions and 6 genes.

1. UDP-apiose:apigenin 7-O-beta-D-glucoside 2-O-beta-D-apiofuranosyltransferase
   Apigenin 7-O-beta-D-glucoside + UDP-apiose <=> Apigenin 7-O-[beta-D-apiosyl-(1->2)-beta-D-glucoside] + H+ + UDP  (cytosol)
   Genes: SMU83_RS02545

2. Digalacturonate hydrolase
   Digalacturonate + H2O <=> 2 D-Galacturonate  (cytosol)
   Genes: WP_002265095.1 or SMU83_RS09330

3. Inulin degradation by beta-2->1-fructanase
   29 H2O + Chicory inulin => 29 D-Fructose + D-glucose  (cytosol)

4. Beta-2-1 fructan degradation, extracellular, EC 3.2.1.65
   2 H2O + Kestose (2 fru, 1 glc inulin-type fructo-oligosaccharide) => 2 D-Fructose + D-glucose  (extracellular space)

5. Beta-2-1 fructan degradation, extracellular, EC 3.2.1.65
   4 H2O + Kestopentaose (4 fru, 1 glc inulin-type fructo-oligosaccharide) => 4 D-Fructose + D-glucose  (extracellular space)

6. Beta-2-1 fructan degradation, extracellular, EC 3.2.1.65
   3 H2O + Kestotetraose (3 fru, 1 glc inulin-type fructo-oligosaccharide) => 3 D-Fructose + D-glucose  (extracellular space)

7. a-galactosidase (stachyose), EC 3.2.1.22
   H2O + Stachyose <=> D-Galactose + Raffinose  (cytosol)
   Genes: SMU83_RS09360 or WP_002296687.1

8. Raffinose galactohydrolase, EC 3.2.1.22
   H2O + Raffinose => D-Galactose + Sucrose  (cytosol)
   Genes: SMU83_RS09360 or WP_002296687.1

9. sucrose hydrolyzing enzyme, EC 3.2.1.26
   H2O + Sucrose => D-Fructose + D-glucose  (cytosol)

10. raffinose hydrolyzing enzyme, EC 3.2.1.26
   H2O + Raffinose => D-Fructose + Melibiose  (cytosol)
   Genes: SMU83_RS06225

11. a-galactosidase (melibiose), EC 3.2.1.22
   H2O + Melibiose => D-Galactose + D-glucose  (cytosol)
   Genes: SMU83_RS09360 or WP_002296687.1

Subsystem: Plant polysaccharide degradation